1496.2549.PATRIC.KEGGprot.bhi (csbl/cdifficile_diet_interactions): Pyruvate metabolism
Organism: an organism or community that the file does not name
9 reactions and 25 genes.
The model file names no subsystems; reactions are grouped by the subsystem or pathway that their identifiers have in BiGG, VMH, KEGG or MetaCyc, so a group may be only a fragment of its pathway.
The model names genes by KEGG entries, such as pdu:PDUR_27595. These are probably homologs, not this organism's own genes.

1. (R)-S-Lactoylglutathione methylglyoxal-lyase (isomerizing), EC 4.4.1.5
   (R)-S-Lactoylglutathione <-> GSH + 2-Oxopropanal  (cytosol)
   Genes: pdu:PDUR_27595 or pdc:CDIF630_03933 or blon:BLIJ_0295 or cdf:CD630_11340 or efc:EFAU004_01644

2. Glyoxalase Ii, EC 3.1.2.6
   H2O + (R)-S-Lactoylglutathione <-> GSH + H+ + D-Lactate  (cytosol)
   Genes: haxi:HAALTHF_35130n or aaq:AOC05_04190 or ckl:CKL_3322 or cno:NT01CX_1846 or cdc:CD196_2584 or hals:D7D81_11320 or asul:DFR86_10350 or mett:CIT01_07950 or roc:HF520_14930 or cck:Ccar_10345

3. D-Lactate Dehydrogenase, EC 1.1.1.28
   D-Lactate + NAD <-> NADH + Pyruvate + H+  (cytosol)
   Genes: cdf:CD630_03940

4. Pyruvate Formate Lyase, EC 2.3.1.54
   CoA + Pyruvate <-> Acetyl-CoA + Formate  (cytosol)
   Genes: pca:Pcar_1397 or cazo:G3A45_10220 or ctae:BGI42_07810 or cdc:CD196_0706

5. ATP:pyruvate, water phosphotransferase, EC 2.7.9.2
   H2O + ATP + Pyruvate -> Phosphate + AMP + Phosphoenolpyruvate + 3 H+  (cytosol)
   Genes: bsu:BSU35190

6. NTP:pyruvate O2-phosphotransferase, EC 2.7.1.40
   NTP + Pyruvate <-> NDP + Phosphoenolpyruvate + H+  (cytosol)
   Genes: cdc:CD196_3170

7. Ppdk, EC 2.7.9.1
   ATP + Phosphate + Pyruvate -> PPi + AMP + Phosphoenolpyruvate + 2 H+  (cytosol)
   Genes: cdc:CD196_2254

8. 'malic' enzyme, EC 1.1.1.38, 1.1.1.39
   NAD + L-Malate <-> NADH + CO2 + Pyruvate  (cytosol)
   Genes: cdc:CD196_0878

9. Lactate Racemase, EC 5.1.2.1
   L-Lactate <-> D-Lactate  (cytosol)
   Genes: cdf:CD630_11700

Genes: pdu:PDUR_27595, pdc:CDIF630_03933, blon:BLIJ_0295, cdf:CD630_11340, efc:EFAU004_01644, cdf:CD630_03940, pca:Pcar_1397, cazo:G3A45_10220, ctae:BGI42_07810, cdc:CD196_0706, bsu:BSU35190, haxi:HAALTHF_35130n, aaq:AOC05_04190, ckl:CKL_3322, cno:NT01CX_1846, cdc:CD196_2584, hals:D7D81_11320, asul:DFR86_10350, mett:CIT01_07950, roc:HF520_14930, cck:Ccar_10345, cdf:CD630_11700, cdc:CD196_2254, cdc:CD196_3170, cdc:CD196_0878